Glycolysis / Gluconeogenesis in Synechococcus elongatus PCC 7942 = FACHB-805
Subsystem of iMS837_LA_annotated (SBGlab/GEM-Synechococcus-elongatus-PCC-7942-iMS837), a genome-scale metabolic model of Synechococcus elongatus PCC 7942 = FACHB-805. It holds 17 reactions and 24 genes.
The model file names no subsystems; reactions are grouped by the subsystem or pathway that their identifiers have in BiGG, VMH, KEGG or MetaCyc, so a group may be only a fragment of its pathway.

reaction | equation | compartment | EC | gene rule | PMID
Phosphoglycerate mutase | 2-Phospho-D-glycerate <-> 3-Phospho-D-glycerate | cytosol | 5.4.2.1, 5.4.2.11, 5.4.2.12 | Synpcc7942_0485 or Synpcc7942_0469 or Synpcc7942_1516 or Synpcc7942_2078 | -
Phosphoglycerate kinase | 3-Phospho-D-glycerate + ATP <-> 3-Phospho-D-glyceroyl phosphate + ADP | cytosol | 2.7.2.3 | Synpcc7942_1116 | -
Glyceraldehyde-3-phosphate dehydrogenase (NAD(P)+) (phosphorylating) | 3-Phospho-D-glyceroyl phosphate + H+ + NADPH -> D-Glyceraldehyde 3-phosphate + NADP+ + Orthophosphate | cytosol | 1.2.1.13, 1.2.1.59 | Synpcc7942_1742 | -
Fructose-bisphosphate aldolase | D-Fructose 1,6-bisphosphate <-> Glycerone phosphate + D-Glyceraldehyde 3-phosphate | cytosol | 4.1.2.13 | Synpcc7942_1443 | -
Triose-phosphate isomerase | Glycerone phosphate <-> D-Glyceraldehyde 3-phosphate | cytosol | 5.3.1.1 | Synpcc7942_1261 | -
Glyceraldehyde-3-phosphate dehydrogenase | D-Glyceraldehyde 3-phosphate + NAD+ + Orthophosphate -> 3-Phospho-D-glyceroyl phosphate + H+ + NADH | cytosol | 1.2.1.12, 1.2.1.59 | Synpcc7942_0245 or Synpcc7942_1939 | -
Diphosphoglyceromutase | 3-Phospho-D-glyceroyl phosphate <-> 2,3-Disphospho-D-glycerate + H+ | cytosol | 5.4.2.4 | Synpcc7942_0469 | -
Alcohol dehydrogenase (glycerol/NADPH utilizing) | D-Glyceraldehyde + H2O + NADP+ <-> D-Glycerate + 2 H+ + NADPH | cytosol | - | Synpcc7942_0489 | -
Enolase | 2-Phospho-D-glycerate <-> H2O + Phosphoenolpyruvate | cytosol | 4.2.1.11 | Synpcc7942_0639 | -
Pyruvate kinase | ADP + H+ + Phosphoenolpyruvate -> ATP + Pyruvate | cytosol | 2.7.1.40 | Synpcc7942_0098 | -
Phosphoenolpyruvate synthase | ATP + H2O + Pyruvate -> AMP + 2 H+ + Phosphoenolpyruvate + Orthophosphate | cytosol | 2.7.9.2 | Synpcc7942_0781 | -
Pyruvate dehydrogenase | CoA + NAD+ + Pyruvate -> Acetyl-CoA + CO2 + NADH | cytosol | 1.2.1, 1.2.1.51, 1.2.4.1 | Synpcc7942_1068 and Synpcc7942_1198 and Synpcc7942_0143 and Synpcc7942_1944 | -
Hexokinase (D-glucose:ATP) | ATP + D-Glucose -> ADP + D-Glucose 6-phosphate + H+ | cytosol | 2.7.1.1, 2.7.1.2 | Synpcc7942_0221 | -
Glucose-6-phosphate isomerase | D-Glucose 6-phosphate <-> D-Fructose 6-phosphate | cytosol | 5.3.1.9 | Synpcc7942_2029 | -
Phosphofructokinase | ATP + D-Fructose 6-phosphate -> ADP + D-Fructose 1,6-bisphosphate + H+ | cytosol | 2.7.1.11 | Synpcc7942_0592 | -
Fructose-bisphosphatase | D-Fructose 1,6-bisphosphate + H2O -> D-Fructose 6-phosphate + Orthophosphate | cytosol | 3.1.3.11 | Synpcc7942_0505 or Synpcc7942_2335 | -
Glucose-1-phosphate adenylyltransferase | ATP + D-Glucose 1-phosphate + H+ -> ADP-glucose + Diphosphate | cytosol | 2.7.7.27 | Synpcc7942_0603 | -